Phosphotransferase system (PTS) - Serratia sp. Tan611
KEGG pathway sert02060
Organism: Serratia sp. Tan611 (Prokaryotes > Bacteria > Enterobacteria > Serratia)
Genes are placed on KEGG's reference pathway by orthology. The organism may not use every step.
Only part of this genome's gene assignments is listed here.
Class: Environmental Information Processing > Membrane transport

Interactions and regulation (reference wiring, genes placed by orthology):
  ptsI activates ptsH by phosphorylation.
  ptsH activates the complex of crr + ptsG, nagE, the complex of malX + crr, ybbF/scrA, bglF, crr, the complex of treB + crr, chbB/gmuB, mtlA, the complex of manZ + manY + manX, the complex of agaV + agaD and ptsG by phosphorylation.
  The complex of crr + ptsG is linked to D-Glucose 6-phosphate (relation type not given).
  The complex of manZ + manY + manX is linked to D-Mannose 6-phosphate (relation type not given).
  ptsG is linked to D-Glucose 6-phosphate (relation type not given).
  nagE is linked to N-Acetyl-D-glucosamine 6-phosphate (relation type not given).
  The complex of malX + crr is linked to Maltose 6'-phosphate/D-Glucose 6-phosphate (relation type not given).
  bglF is linked to Arbutin 6-phosphate/Salicin 6-phosphate (relation type not given).
  ybbF/scrA is linked to Sucrose 6-phosphate (relation type not given).
  crr is linked to Arbutin 6-phosphate/Salicin 6-phosphate/6-Phospho-beta-D-glucosyl-(1,4)-D-glucose (relation type not given).
  The complex of agaV + agaD is linked to N-Acetyl-D-galactosamine 6-phosphate (relation type not given).
  crr is linked to N-Acetylmuramic acid 6-phosphate (relation type not given).
  The complex of treB + crr is linked to alpha,alpha'-Trehalose 6-phosphate (relation type not given).
  mtlA is linked to D-Mannitol 1-phosphate (relation type not given).
  chbB/gmuB is linked to N,N'-Diacetylchitobiose 6'-phosphate/6-Phospho-beta-D-glucosyl-(1,4)-D-glucose (relation type not given).
  ptsH activates fruA by phosphorylation.
  D-Glucose is linked to the complex of crr + ptsG (relation type not given).
  D-Mannose is linked to the complex of manZ + manY + manX (relation type not given).
  fruK is linked to beta-D-Fructose 1,6-bisphosphate (relation type not given).
  N-Acetyl-D-glucosamine is linked to nagE (relation type not given).
  Maltose/D-Glucose is linked to the complex of malX + crr (relation type not given).
  D-Glucose/D-Glucoside is linked to ptsG (relation type not given).
  ptsP activates npr by phosphorylation.
  npr activates ptsN by phosphorylation.
  Sucrose is linked to ybbF/scrA (relation type not given).
  Arbutin/Salicin is linked to bglF (relation type not given).
  Arbutin/Salicin/Cellobiose is linked to crr (relation type not given).
  N-Acetyl-D-galactosamine is linked to the complex of agaV + agaD (relation type not given).
  Nitrogen is linked to ptsN (relation type not given).
  alpha,alpha-Trehalose is linked to the complex of treB + crr (relation type not given).
  N-Acetylmuramate is linked to crr (relation type not given).
  Mannitol is linked to mtlA (relation type not given).
  Cellobiose/Chitobiose is linked to chbB/gmuB (relation type not given).

Genes:
  fruK (TAN611_3192): 1-phosphofructokinase [K00882; EC 2.7.1.56]
  agaV (TAN611_2762): N-acetylgalactosamine PTS system EIIB component [K02745; EC 2.7.1.-]
  agaD (TAN611_2760): N-acetylgalactosamine PTS system EIID component [K02747]
  bglF (TAN611_0577): beta-glucoside PTS system EIICBA component [K02757; EC 2.7.1.-]
  bglF (TAN611_3117): beta-glucoside PTS system EIICBA component [K02757; EC 2.7.1.-]
  chbB (TAN611_3122): cellobiose PTS system EIIB component [K02760; EC 2.7.1.196, 2.7.1.205]
  gmuB (TAN611_3791): cellobiose PTS system EIIB component [K02760; EC 2.7.1.196, 2.7.1.205]
  chbB (TAN611_4512): cellobiose PTS system EIIB component [K02760; EC 2.7.1.196, 2.7.1.205]
  fruA (TAN611_3191): fructose PTS system EIIBC or EIIC component [K02770; EC 2.7.1.202]
  crr (TAN611_3433): sugar PTS system EIIA component [K02777; EC 2.7.1.-]
  ptsG (TAN611_1994): glucose PTS system EIICB or EIICBA component [K02779; EC 2.7.1.199]
  ptsH (TAN611_3431): phosphocarrier protein HPr [K02784]
  malX (TAN611_2553): maltose/glucose PTS system EIICB component [K02791; EC 2.7.1.199, 2.7.1.208]
  manX (TAN611_2811): mannose PTS system EIIAB component [K02794; EC 2.7.1.191]
  manY (TAN611_2812): mannose PTS system EIIC component [K02795]
  manZ (TAN611_2813): mannose PTS system EIID component [K02796]
  mtlA (TAN611_0034): mannitol PTS system EIICBA or EIICB component [K02800; EC 2.7.1.197]
  nagE (TAN611_1213): N-acetylglucosamine PTS system EIICBA or EIICB component [K02804; EC 2.7.1.193]
  ptsN (TAN611_4298): nitrogen PTS system EIIA component [K02806; EC 2.7.1.-]
  ybbF (TAN611_3622): sucrose PTS system EIIBCA or EIIBC component [K02810; EC 2.7.1.211]
  scrA (TAN611_4150): sucrose PTS system EIIBCA or EIIBC component [K02810; EC 2.7.1.211]
  treB (TAN611_0514): trehalose PTS system EIIBC or EIIBCA component [K02819; EC 2.7.1.201]
  ptsI (TAN611_3432): phosphoenolpyruvate-protein phosphotransferase (PTS system enzyme I) [K08483; EC 2.7.3.9]
  ptsP (TAN611_3778): phosphotransferase system, enzyme I, PtsP [K08484; EC 2.7.3.9]
  npr (TAN611_4300): phosphocarrier protein NPr [K08485]
  ptsG (TAN611_1158): glucose PTS system EIICBA or EIICB component [K20118; EC 2.7.1.199]
